Result_T_maritima_iTZ479 (ankueken/SCC): Glycine and Serine Metabolism
Organism: Thermotoga maritima MSB8
5 reactions and 5 genes.

- L-Serine + 5,6,7,8-Tetrahydrofolate <=> Glycine + H2O + 5,10-Methylenetetrahydrofolate in the cytosol. glycine hydroxymethyltransferase, reversible (EC 2.1.2.1), encoded by TM_0720.
- L-Threonine <=> Acetaldehyde + Glycine in the cytosol. Threonine Aldolase, encoded by TM_1744.
- 3-Phospho-D-glycerate + Nicotinamide adenine dinucleotide => 3-Phosphohydroxypyruvate + H+ + Nicotinamide adenine dinucleotide - reduced in the cytosol. phosphoglycerate dehydrogenase (EC 1.1.1.95), encoded by TM_0327.
- L-Serine <=> Ammonium + Pyruvate in the cytosol. L-serine deaminase (rev), encoded by TM_0356.
- Pyruvate + L-Serine <=> L-Alanine + Hydroxypyruvate in the cytosol. serine-pyruvate aminotransferase (EC 2.6.1.51), encoded by TM_1400.

Genes: TM_0720, TM_0327, TM_0356, TM_1400, TM_1744